Biosynthesis of cofactors - Nocardia brasiliensis (part 1 of 2)
KEGG pathway nbr01240
Organism: Nocardia brasiliensis (Prokaryotes > Bacteria > Actinomycetota > Nocardia)
Genes are placed on KEGG's reference pathway by orthology. The organism may not use every step.
Class: Pathway map

Cobalamin biosynthesis, cobyrinate a,c-diamide => cobalamin (module M00122, complete in this genome)
(1) Cob(II)yrinate a,c diamide => Adenosyl cobyrinate a,c diamide. 2 ATP + 2 Cob(II)yrinate a,c diamide + [Reduced NADPH---hemoprotein reductase] <=> 2 Triphosphate + 2 Adenosyl cobyrinate a,c diamide + [Oxidized NADPH---hemoprotein reductase] (R12184, EC 2.5.1.17). Catalysed by cob(I)alamin adenosyltransferase: O3I_006285; cob(I)alamin adenosyltransferase: O3I_030685.
(2) Adenosyl cobyrinate a,c diamide => Adenosyl cobyrinate hexaamide. Adenosyl cobyrinate a,c diamide + 4 L-Glutamine + 4 ATP + 4 H2O <=> Adenosyl cobyrinate hexaamide + 4 L-Glutamate + 4 Orthophosphate + 4 ADP (R05225, EC 6.3.5.10). Catalysed by adenosylcobyric acid synthase: O3I_030725.
(3) Adenosyl cobyrinate hexaamide => Adenosyl cobinamide. ATP + Adenosyl cobyrinate hexaamide + (R)-1-Aminopropan-2-ol <=> ADP + Orthophosphate + Adenosyl cobinamide (R07302, EC 6.3.1.10). Catalysed by adenosylcobinamide-phosphate synthase: O3I_010980.
(4) Adenosyl cobinamide => Adenosyl cobinamide phosphate. Adenosyl cobinamide + ATP <=> Adenosyl cobinamide phosphate + ADP (R05221, EC 2.7.1.156). Catalysed by adenosylcobinamide kinase / adenosylcobinamide-phosphate guanylyltransferase: O3I_011360. Alternatively: Adenosyl cobinamide + GTP <=> Adenosyl cobinamide phosphate + GDP (R06558, EC 2.7.1.156). Catalysed by adenosylcobinamide kinase / adenosylcobinamide-phosphate guanylyltransferase: O3I_011360.
- Alternative to steps 3-4: Adenosyl cobyrinate hexaamide => Adenosyl cobinamide phosphate. Adenosyl cobyrinate hexaamide + D-1-Aminopropan-2-ol O-phosphate + ATP <=> Adenosyl cobinamide phosphate + ADP + Orthophosphate (R06529, EC 6.3.1.10). Catalysed by adenosylcobinamide-phosphate synthase: O3I_010980.
(5) Adenosyl cobinamide phosphate => Adenosine-GDP-cobinamide. Adenosyl cobinamide phosphate + GTP <=> Adenosine-GDP-cobinamide + Diphosphate (R05222, EC 2.7.7.62). Catalysed by adenosylcobinamide kinase / adenosylcobinamide-phosphate guanylyltransferase: O3I_011360.
(6) New starting compound: Dimethylbenzimidazole => N1-(5-Phospho-alpha-D-ribosyl)-5,6-dimethylbenzimidazole. Nicotinate D-ribonucleotide + Dimethylbenzimidazole <=> Nicotinate + N1-(5-Phospho-alpha-D-ribosyl)-5,6-dimethylbenzimidazole + H+ (R04148, EC 2.4.2.21). Catalysed by nicotinate-nucleotide--dimethylbenzimidazole phosphoribosyltransferase: cobT (O3I_011355).
(7) N1-(5-Phospho-alpha-D-ribosyl)-5,6-dimethylbenzimidazole => alpha-Ribazole. N1-(5-Phospho-alpha-D-ribosyl)-5,6-dimethylbenzimidazole + H2O <=> alpha-Ribazole + Orthophosphate (R04594, EC 3.1.3.73). Catalysed by ribonuclease H / adenosylcobalamin/alpha-ribazole phosphatase: O3I_011020.
(8) Adenosine-GDP-cobinamide + alpha-Ribazole => Cobamide coenzyme. Cobamide coenzyme + GMP <=> Adenosine-GDP-cobinamide + alpha-Ribazole (R05223, EC 2.7.8.26). Catalysed by adenosylcobinamide-GDP ribazoletransferase: cobS (O3I_011350).

Heme biosynthesis, bacteria, glutamyl-tRNA => coproporphyrin III => heme (module M00926, complete in this genome)
(1) L-Glutamyl-tRNA(Glu) => (S)-4-Amino-5-oxopentanoate. L-Glutamyl-tRNA(Glu) + NADPH + H+ <=> (S)-4-Amino-5-oxopentanoate + tRNA(Glu) + NADP+ (R04109, EC 1.2.1.70). Catalysed by glutamyl-tRNA reductase: hemA (O3I_038845).
(2) (S)-4-Amino-5-oxopentanoate => 5-Aminolevulinate. 5-Aminolevulinate <=> (S)-4-Amino-5-oxopentanoate (R02272, EC 5.4.3.8). Catalysed by glutamate-1-semialdehyde 2,1-aminomutase: O3I_015015, O3I_016765, O3I_017680, O3I_019310, O3I_038780.
(3) 5-Aminolevulinate => Porphobilinogen. 2 5-Aminolevulinate <=> Porphobilinogen + 2 H2O (R00036, EC 4.2.1.24). Catalysed by porphobilinogen synthase: O3I_038815.
(4) Porphobilinogen => Hydroxymethylbilane. 4 Porphobilinogen + H2O <=> Hydroxymethylbilane + 4 Ammonia (R00084, EC 2.5.1.61). Catalysed by hydroxymethylbilane synthase: O3I_017610, hemC (O3I_038840).
(5) Hydroxymethylbilane => Uroporphyrinogen III. Hydroxymethylbilane <=> Uroporphyrinogen III + H2O (R03165, EC 4.2.1.75). Catalysed by uroporphyrinogen-III synthase: O3I_034820; uroporphyrinogen III methyltransferase / synthase: O3I_038835.
(6) Uroporphyrinogen III => Coproporphyrinogen III. Uroporphyrinogen III <=> Coproporphyrinogen III + 4 CO2 (R03197, EC 4.1.1.37). Catalysed by uroporphyrinogen decarboxylase: hemE (O3I_029335).
(7) Coproporphyrinogen III => Coproporphyrin III. Coproporphyrinogen III + 3 Oxygen <=> Coproporphyrin III + 3 Hydrogen peroxide (R04178, EC 1.3.3.15). Catalysed by protoporphyrinogen/coproporphyrinogen III oxidase: O3I_022420, O3I_026165, O3I_029320.
(8) Coproporphyrin III => Fe-coproporphyrin III. Fe-coproporphyrin III + 2 H+ <=> Coproporphyrin III + Fe2+ (R11329, EC 4.99.1.9). Catalysed by protoporphyrin/coproporphyrin ferrochelatase: hemH (O3I_027540).
(9) Fe-coproporphyrin III => Heme. Fe-coproporphyrin III + 2 Hydrogen peroxide <=> Heme + 2 CO2 + 4 H2O (R11522, EC 1.3.98.5). Catalysed by hydrogen peroxide-dependent heme synthase: O3I_029315.

Siroheme biosynthesis, glutamyl-tRNA => siroheme (module M00846, complete in this genome)
(1) L-Glutamyl-tRNA(Glu) => (S)-4-Amino-5-oxopentanoate. Reaction R04109 (hemA), as in step 1 of module M00926.
(2) (S)-4-Amino-5-oxopentanoate => 5-Aminolevulinate. Reaction R02272 (O3I_015015, O3I_016765, O3I_017680, O3I_019310, O3I_038780), as in step 2 of module M00926.
(3) 5-Aminolevulinate => Porphobilinogen. Reaction R00036 (O3I_038815), as in step 3 of module M00926.
(4) Porphobilinogen => Hydroxymethylbilane. Reaction R00084 (O3I_017610, hemC), as in step 4 of module M00926.
(5) Hydroxymethylbilane => Uroporphyrinogen III. Reaction R03165 (O3I_034820, O3I_038835), as in step 5 of module M00926.
(6) Uroporphyrinogen III => Precorrin 2. 2 S-Adenosyl-L-methionine + Uroporphyrinogen III <=> 2 S-Adenosyl-L-homocysteine + Precorrin 2 (R03194, EC 2.1.1.107). Catalysed by uroporphyrin-III C-methyltransferase / precorrin-2 dehydrogenase / sirohydrochlorin ferrochelatase: O3I_030625; uroporphyrinogen III methyltransferase / synthase: O3I_038835.
(7) Precorrin 2 => Sirohydrochlorin. Precorrin 2 + NAD+ <=> Sirohydrochlorin + NADH + H+ (R03947, EC 1.3.1.76). Catalysed by uroporphyrin-III C-methyltransferase / precorrin-2 dehydrogenase / sirohydrochlorin ferrochelatase: O3I_030625.
(8) Sirohydrochlorin => Siroheme. Siroheme + 2 H+ <=> Fe2+ + Sirohydrochlorin (R02864, EC 4.99.1.4). Catalysed by uroporphyrin-III C-methyltransferase / precorrin-2 dehydrogenase / sirohydrochlorin ferrochelatase: O3I_030625.

Tetrahydrofolate biosynthesis, GTP => THF (module M00126, complete in this genome)
(1) GTP => Formamidopyrimidine nucleoside triphosphate. GTP + H2O <=> Formamidopyrimidine nucleoside triphosphate (R00428, EC 3.5.4.16). Catalysed by GTP cyclohydrolase IA: folE (O3I_002220).
(2) Formamidopyrimidine nucleoside triphosphate => 2,5-Diaminopyrimidine nucleoside triphosphate. Formamidopyrimidine nucleoside triphosphate + H2O <=> 2,5-Diaminopyrimidine nucleoside triphosphate + Formate (R05046, EC 3.5.4.16). Catalysed by GTP cyclohydrolase IA: folE.
(3) 2,5-Diaminopyrimidine nucleoside triphosphate <=> 2,5-Diamino-6-(5'-triphosphoryl-3',4'-trihydroxy-2'-oxopentyl)-amino-4-oxopyrimidine (R05048, EC 3.5.4.16). Catalysed by GTP cyclohydrolase IA: folE.
(4) 2,5-Diamino-6-(5'-triphosphoryl-3',4'-trihydroxy-2'-oxopentyl)-amino-4-oxopyrimidine => 7,8-Dihydroneopterin 3'-triphosphate. 7,8-Dihydroneopterin 3'-triphosphate + H2O <=> 2,5-Diamino-6-(5'-triphosphoryl-3',4'-trihydroxy-2'-oxopentyl)-amino-4-oxopyrimidine (R04639, EC 3.5.4.16). Catalysed by GTP cyclohydrolase IA: folE.
(5) 7,8-Dihydroneopterin 3'-triphosphate => Dihydroneopterin phosphate. Reaction R04638. No gene is listed for this step.
(6) Dihydroneopterin phosphate => 7,8-Dihydroneopterin. Reaction R04621. No gene is listed for this step.
- Alternative to steps 5-6: 7,8-Dihydroneopterin 3'-triphosphate => 7,8-Dihydroneopterin. 7,8-Dihydroneopterin 3'-triphosphate + 3 H2O <=> 7,8-Dihydroneopterin + 3 Orthophosphate (R04620, EC 3.1.3.1). Catalysed by alkaline phosphatase: O3I_034135; alkaline phosphatase D: O3I_005360, O3I_011415, O3I_028470.
(7) 7,8-Dihydroneopterin => 6-(Hydroxymethyl)-7,8-dihydropterin. 7,8-Dihydroneopterin <=> Glycolaldehyde + 6-(Hydroxymethyl)-7,8-dihydropterin (R03504, EC 4.1.2.25). Catalysed by 7,8-dihydroneopterin aldolase/epimerase/oxygenase: O3I_002230.
(8) 6-(Hydroxymethyl)-7,8-dihydropterin => 6-Hydroxymethyl-7,8-dihydropterin diphosphate. ATP + 6-(Hydroxymethyl)-7,8-dihydropterin <=> AMP + 6-Hydroxymethyl-7,8-dihydropterin diphosphate (R03503, EC 2.7.6.3). Catalysed by 2-amino-4-hydroxy-6-hydroxymethyldihydropteridine diphosphokinase: O3I_002235.
(9) From the product of step 7: 6-(Hydroxymethyl)-7,8-dihydropterin => Dihydropteroate. 6-(Hydroxymethyl)-7,8-dihydropterin + 4-Aminobenzoate <=> Dihydropteroate + H2O (R03066, EC 2.5.1.15). Catalysed by dihydropteroate synthase: O3I_002225.
(10) From the product of step 8: 6-Hydroxymethyl-7,8-dihydropterin diphosphate => Dihydropteroate. 6-Hydroxymethyl-7,8-dihydropterin diphosphate + 4-Aminobenzoate <=> Diphosphate + Dihydropteroate (R03067, EC 2.5.1.15). Catalysed by dihydropteroate synthase: O3I_002225.
(11) Dihydropteroate => Dihydrofolate. ATP + Dihydropteroate + L-Glutamate <=> ADP + Orthophosphate + Dihydrofolate (R02237, EC 6.3.2.12, 6.3.2.17). Catalysed by dihydrofolate synthase / folylpolyglutamate synthase: O3I_009015.
(12) Dihydrofolate <=> Tetrahydrofolate. Tetrahydrofolate + NAD+ <=> Dihydrofolate + NADH + H+ (R00936, EC 1.5.1.3). Catalysed by dihydrofolate reductase: O3I_037805. Alternatively: Tetrahydrofolate + NADP+ <=> Dihydrofolate + NADPH + H+ (R00939, EC 1.5.1.3). Catalysed by dihydrofolate reductase: O3I_037805.

NAD biosynthesis, aspartate => quinolinate => NAD (module M00115, complete in this genome)
(1) L-Aspartate => Iminoaspartate. L-Aspartate + Oxygen <=> Iminoaspartate + Hydrogen peroxide (R00481, EC 1.4.3.16). Catalysed by L-aspartate oxidase: O3I_012205.
(2) Iminoaspartate => Quinolinate. Quinolinate + 2 H2O + Orthophosphate <=> Iminoaspartate + Glycerone phosphate (R04292, EC 2.5.1.72). Catalysed by quinolinate synthase: O3I_012200.
(3) Quinolinate => Nicotinate D-ribonucleotide. Nicotinate D-ribonucleotide + Diphosphate + CO2 <=> Quinolinate + 5-Phospho-alpha-D-ribose 1-diphosphate (R03348, EC 2.4.2.19). Catalysed by nicotinate-nucleotide pyrophosphorylase (carboxylating): O3I_012210.
(4) Nicotinate D-ribonucleotide => Deamino-NAD+. ATP + Nicotinate D-ribonucleotide <=> Diphosphate + Deamino-NAD+ (R03005, EC 2.7.7.18). Catalysed by nicotinate-nucleotide adenylyltransferase: nadD (O3I_009270).
(5) Deamino-NAD+ => NAD+. ATP + Deamino-NAD+ + Ammonia <=> AMP + Diphosphate + NAD+ (R00189, EC 6.3.1.5). Catalysed by NAD+ synthase: nadE (O3I_032370). Alternatively: ATP + Deamino-NAD+ + L-Glutamine + H2O <=> AMP + Diphosphate + NAD+ + L-Glutamate (R00257, EC 6.3.5.1). Catalysed by NAD+ synthase (glutamine-hydrolysing): nadE (O3I_039560).

Pyrimidine ribonucleotide biosynthesis, UMP => UDP/UTP,CDP/CTP (module M00052, complete in this genome)
(1) UMP <=> UDP. ATP + UMP <=> ADP + UDP (R00158, EC 2.7.4.22). Catalysed by uridylate kinase: pyrH (O3I_031025).
(2) UDP <=> UTP. ATP + UDP <=> ADP + UTP (R00156, EC 2.7.4.6). Catalysed by nucleoside-diphosphate kinase: ndk (O3I_009025).
(3) UTP => CTP. ATP + UTP + Ammonia <=> ADP + Orthophosphate + CTP (R00571, EC 6.3.4.2). Catalysed by CTP synthase: pyrG (O3I_013770). Alternatively: ATP + UTP + L-Glutamine + H2O <=> ADP + Orthophosphate + CTP + L-Glutamate (R00573, EC 6.3.4.2). Catalysed by CTP synthase: pyrG.
(4) CTP <=> CDP. ATP + CDP <=> ADP + CTP (R00570, EC 2.7.4.6). Catalysed by nucleoside-diphosphate kinase: ndk.

Pantothenate biosynthesis, valine/L-aspartate => pantothenate (module M00119, complete in this genome)
(1) L-Valine <=> 3-Methyl-2-oxobutanoic acid. L-Valine + 2-Oxoglutarate <=> 3-Methyl-2-oxobutanoic acid + L-Glutamate (R01214, EC 2.6.1.42). Catalysed by branched-chain amino acid aminotransferase: O3I_011340.
(2) 3-Methyl-2-oxobutanoic acid => 2-Dehydropantoate. 5,10-Methylenetetrahydrofolate + 3-Methyl-2-oxobutanoic acid + H2O <=> Tetrahydrofolate + 2-Dehydropantoate (R01226, EC 2.1.2.11). Catalysed by 3-methyl-2-oxobutanoate hydroxymethyltransferase: panB (O3I_011130).
(3) 2-Dehydropantoate => (R)-Pantoate. (R)-Pantoate + NADP+ <=> 2-Dehydropantoate + NADPH + H+ (R02472, EC 1.1.1.169). Catalysed by 2-dehydropantoate 2-reductase: O3I_015445, O3I_026770.
(4) New starting compound: L-Aspartate => beta-Alanine. L-Aspartate <=> beta-Alanine + CO2 (R00489, EC 4.1.1.11). Catalysed by aspartate 1-decarboxylase: O3I_002260.
(5) (R)-Pantoate + beta-Alanine => Pantothenate. ATP + (R)-Pantoate + beta-Alanine <=> AMP + Diphosphate + Pantothenate (R02473, EC 6.3.2.1). Catalysed by pantoate--beta-alanine ligase: panC (O3I_002255), panC (O3I_018860), panC (O3I_021445).

Coenzyme A biosynthesis, pantothenate => CoA (module M00120, complete in this genome)
(1) Pantothenate => D-4'-Phosphopantothenate. ATP + Pantothenate <=> ADP + D-4'-Phosphopantothenate (R03018, EC 2.7.1.33). Catalysed by type I pantothenate kinase: O3I_036345; type III pantothenate kinase: O3I_002265.
(2) D-4'-Phosphopantothenate => (R)-4'-Phosphopantothenoyl-L-cysteine. CTP + D-4'-Phosphopantothenate + L-Cysteine <=> CMP + Diphosphate + (R)-4'-Phosphopantothenoyl-L-cysteine (R04231, EC 6.3.2.5). Catalysed by phosphopantothenoylcysteine decarboxylase / phosphopantothenate---cysteine ligase: O3I_028215.
(3) (R)-4'-Phosphopantothenoyl-L-cysteine => Pantetheine 4'-phosphate. (R)-4'-Phosphopantothenoyl-L-cysteine <=> Pantetheine 4'-phosphate + CO2 (R03269, EC 4.1.1.36). Catalysed by phosphopantothenoylcysteine decarboxylase / phosphopantothenate---cysteine ligase: O3I_028215.
(4) Pantetheine 4'-phosphate => Dephospho-CoA. ATP + Pantetheine 4'-phosphate <=> Diphosphate + Dephospho-CoA (R03035, EC 2.7.7.3). Catalysed by pantetheine-phosphate adenylyltransferase: coaD (O3I_018485), coaD (O3I_031545).
(5) Dephospho-CoA => CoA. ATP + Dephospho-CoA <=> ADP + CoA (R00130, EC 2.7.1.24). Catalysed by dephospho-CoA kinase: coaE (O3I_012940).

Biotin biosynthesis, pimeloyl-ACP/CoA => biotin (module M00123, complete in this genome)
(1) Pimeloyl-[acyl-carrier protein] => 8-Amino-7-oxononanoate. Pimeloyl-[acyl-carrier protein] + L-Alanine <=> 8-Amino-7-oxononanoate + Acyl-carrier protein + CO2 (R10124, EC 2.3.1.47). Catalysed by 8-amino-7-oxononanoate synthase: O3I_012050.
(2) New starting compound: Pimeloyl-CoA => 8-Amino-7-oxononanoate. Pimeloyl-CoA + L-Alanine <=> 8-Amino-7-oxononanoate + CoA + CO2 (R03210, EC 2.3.1.47). Catalysed by 8-amino-7-oxononanoate synthase: O3I_012050.
(3) 8-Amino-7-oxononanoate => 7,8-Diaminononanoate. S-Adenosyl-L-methionine + 8-Amino-7-oxononanoate <=> S-Adenosyl-4-methylthio-2-oxobutanoate + 7,8-Diaminononanoate (R03231, EC 2.6.1.62). Catalysed by adenosylmethionine---8-amino-7-oxononanoate aminotransferase: O3I_012045.
(4) 7,8-Diaminononanoate => Dethiobiotin. ATP + 7,8-Diaminononanoate + CO2 <=> ADP + Orthophosphate + Dethiobiotin (R03182, EC 6.3.3.3). Catalysed by dethiobiotin synthetase: bioD (O3I_012055).
(5) Dethiobiotin => Biotin. Dethiobiotin + Sulfur donor + 2 S-Adenosyl-L-methionine + 2 e- + 2 H+ <=> Biotin + 2 L-Methionine + 2 5'-Deoxyadenosine (R01078, EC 2.8.1.6). Catalysed by biotin synthase: O3I_012105.

Adenine ribonucleotide biosynthesis, IMP => ADP,ATP (module M00049, complete in this genome)
(1) IMP => N6-(1,2-Dicarboxyethyl)-AMP. GTP + IMP + L-Aspartate <=> GDP + Orthophosphate + N6-(1,2-Dicarboxyethyl)-AMP (R01135, EC 6.3.4.4). Catalysed by adenylosuccinate synthase: O3I_028665, O3I_040105.
(2) N6-(1,2-Dicarboxyethyl)-AMP => AMP. N6-(1,2-Dicarboxyethyl)-AMP <=> Fumarate + AMP (R01083, EC 4.3.2.2). Catalysed by adenylosuccinate lyase: O3I_003065, O3I_007920.
(3) AMP => ADP. ATP + AMP <=> 2 ADP (R00127, EC 2.7.4.3). Catalysed by adenylate kinase: adk (O3I_004515).
(4) ADP => ATP. ATP + NDP <=> ADP + Nucleoside triphosphate (R00331, EC 2.7.4.6). Catalysed by nucleoside-diphosphate kinase: ndk.

Lipoic acid biosynthesis, plants and bacteria, octanoyl-ACP => dihydrolipoyl-E2/H (module M00881, complete in this genome)
(1) Octanoyl-[acp] => [Lipoyl-carrier protein E2]-N6-octanoyl-L-lysine. Reaction R12427. No gene is listed for this step.
(2) [Lipoyl-carrier protein E2]-N6-octanoyl-L-lysine => Enzyme N6-(dihydrolipoyl)lysine. [Lipoyl-carrier protein E2]-N6-octanoyl-L-lysine + [Fe-S] cluster scaffold protein carrying a [4Fe-4S]2+ cluster + 2 S-Adenosyl-L-methionine + 2 Reduced [2Fe-2S] ferredoxin + 8 H+ <=> Enzyme N6-(dihydrolipoyl)lysine + [Fe-S] cluster scaffold protein + 2 Hydrogen sulfide + 4 Fe2+ + 2 L-Methionine + 2 5'-Deoxyadenosine + 2 Oxidized [2Fe-2S] ferredoxin (R12423, EC 2.8.1.8). Catalysed by lipoyl synthase: O3I_011290.
(3) From the substrate of step 1: Octanoyl-[acp] => [Glycine cleavage system H]-N6-octanoyl-L-lysine. Reaction R12428. No gene is listed for this step.
(4) [Glycine cleavage system H]-N6-octanoyl-L-lysine => Dihydrolipoylprotein. [Glycine cleavage system H]-N6-octanoyl-L-lysine + [Fe-S] cluster scaffold protein carrying a [4Fe-4S]2+ cluster + 2 S-Adenosyl-L-methionine + 2 Reduced [2Fe-2S] ferredoxin + 8 H+ <=> Dihydrolipoylprotein + [Fe-S] cluster scaffold protein + 2 Hydrogen sulfide + 4 Fe2+ + 2 L-Methionine + 2 5'-Deoxyadenosine + 2 Oxidized [2Fe-2S] ferredoxin (R12424, EC 2.8.1.8). Catalysed by lipoyl synthase: O3I_011290.

Cobalamin biosynthesis, aerobic, uroporphyrinogen III => precorrin 2 => cobyrinate a,c-diamide (module M00925, partly present)
(1) Uroporphyrinogen III => Precorrin 2. Reaction R03194 (O3I_030625, O3I_038835), as in step 6 of module M00846.
(2) Precorrin 2 => Precorrin 3A. S-Adenosyl-L-methionine + Precorrin 2 <=> S-Adenosyl-L-homocysteine + Precorrin 3A + H+ (R03948, EC 2.1.1.130). Catalysed by precorrin-2 C20-methyltransferase / precorrin-3B C17-methyltransferase: O3I_026675.
(3) Precorrin 3A => Precorrin 3B. Precorrin 3A + Oxygen + NADH + H+ <=> Precorrin 3B + NAD+ + H2O (R05217, EC 1.14.13.83). Catalysed by precorrin-3B synthase: O3I_026630.
(4) Precorrin 3B => Precorrin 4. S-Adenosyl-L-methionine + Precorrin 3B <=> S-Adenosyl-L-homocysteine + Precorrin 4 (R05180, EC 2.1.1.131). Catalysed by precorrin-2 C20-methyltransferase / precorrin-3B C17-methyltransferase: O3I_026675.
(5) Precorrin 4 => Precorrin 5. S-Adenosyl-L-methionine + Precorrin 4 <=> S-Adenosyl-L-homocysteine + Precorrin 5 (R05181, EC 2.1.1.133). Catalysed by precorrin-4/cobalt-precorrin-4 C11-methyltransferase: O3I_037915.
(6) Precorrin 5 => Precorrin 6X. Precorrin 6X + Acetate + S-Adenosyl-L-homocysteine <=> Precorrin 5 + S-Adenosyl-L-methionine + H2O (R05219, EC 2.1.1.152). Catalysed by precorrin-6A synthase: O3I_037795.
(7) Precorrin 6X => Precorrin 6Y. Precorrin 6Y + NADP+ <=> Precorrin 6X + NADPH + H+ (R05150, EC 1.3.1.54). Catalysed by precorrin-6A/cobalt-precorrin-6A reductase: O3I_026690.
(8) Precorrin 6Y => Precorrin 8X. 2 S-Adenosyl-L-methionine + Precorrin 6Y <=> 2 S-Adenosyl-L-homocysteine + Precorrin 8X + CO2 (R05149, EC 2.1.1.132). Catalysed by precorrin-6B C5,15-methyltransferase / cobalt-precorrin-6B C5,C15-methyltransferase: O3I_026700.
(9) Precorrin 8X <=> Hydrogenobyrinate (R05177, EC 5.4.99.61). Catalysed by precorrin-8X/cobalt-precorrin-8 methylmutase: O3I_026670.
(10) Hydrogenobyrinate => Hydrogenobyrinate a,c diamide. Hydrogenobyrinate + 2 L-Glutamine + 2 ATP + 2 H2O <=> Hydrogenobyrinate a,c diamide + 2 Orthophosphate + 2 L-Glutamate + 2 ADP (R05224, EC 6.3.5.9). Catalysed by cobyrinic acid a,c-diamide synthase: O3I_030680.
(11) Hydrogenobyrinate a,c diamide => Cob(II)yrinate a,c diamide. Hydrogenobyrinate a,c diamide + Cobalt ion + ATP + H2O <=> Cob(II)yrinate a,c diamide + Orthophosphate + ADP + H+ (R05227, EC 6.6.1.2). Catalysed by cobaltochelatase CobN: cobN (O3I_026615).

Heme biosynthesis, plants and bacteria, glutamate => heme (module M00121, partly present)
(1) L-Glutamate => L-Glutamyl-tRNA(Glu). tRNA(Glu) + L-Glutamate + ATP <=> L-Glutamyl-tRNA(Glu) + Diphosphate + AMP (R05578, EC 6.1.1.17). Catalysed by glutamyl-tRNA synthetase: O3I_001195, gltX (O3I_031725).
(2) L-Glutamyl-tRNA(Glu) => (S)-4-Amino-5-oxopentanoate. Reaction R04109 (hemA), as in step 1 of module M00926.
(3) (S)-4-Amino-5-oxopentanoate => 5-Aminolevulinate. Reaction R02272 (O3I_015015, O3I_016765, O3I_017680, O3I_019310, O3I_038780), as in step 2 of module M00926.
(4) 5-Aminolevulinate => Porphobilinogen. Reaction R00036 (O3I_038815), as in step 3 of module M00926.
(5) Porphobilinogen => Hydroxymethylbilane. Reaction R00084 (O3I_017610, hemC), as in step 4 of module M00926.
(6) Hydroxymethylbilane => Uroporphyrinogen III. Reaction R03165 (O3I_034820, O3I_038835), as in step 5 of module M00926.
(7) Uroporphyrinogen III => Coproporphyrinogen III. Reaction R03197 (hemE), as in step 6 of module M00926.
(8) Coproporphyrinogen III => Protoporphyrinogen IX. Reaction R03220 or R06895. No gene is listed for this step.
(9) Protoporphyrinogen IX => Protoporphyrin. Protoporphyrinogen IX + 3 Oxygen <=> Protoporphyrin + 3 Hydrogen peroxide (R03222, EC 1.3.3.4). Catalysed by protoporphyrinogen/coproporphyrinogen III oxidase: O3I_022420, O3I_026165, O3I_029320. Alternatively: Protoporphyrinogen IX + 3 Quinone <=> Protoporphyrin + 3 Hydroquinone (R09489, EC 1.3.5.3). Catalysed by menaquinone-dependent protoporphyrinogen oxidase: O3I_010705, O3I_018085.
(10) Protoporphyrin => Heme. Protoporphyrin + Fe2+ <=> Heme + 2 H+ (R00310, EC 4.98.1.1). Catalysed by protoporphyrin/coproporphyrin ferrochelatase: hemH.

NAD biosynthesis, tryptophan => quinolinate => NAD (module M00912, partly present)
(1) L-Tryptophan => L-Formylkynurenine. L-Tryptophan + Oxygen <=> L-Formylkynurenine (R00678, EC 1.13.11.11). Catalysed by tryptophan 2,3-dioxygenase: O3I_014100, O3I_021175, O3I_022625.
(2) L-Formylkynurenine => L-Kynurenine. L-Formylkynurenine + H2O <=> Formate + L-Kynurenine (R01959, EC 3.5.1.9). Catalysed by arylformamidase: O3I_021165.
(3) L-Kynurenine => 3-Hydroxy-L-kynurenine. L-Kynurenine + Oxygen + NADPH + H+ <=> 3-Hydroxy-L-kynurenine + NADP+ + H2O (R01960, EC 1.14.13.9). Catalysed by kynurenine 3-monooxygenase: O3I_021150.
(4) 3-Hydroxy-L-kynurenine => 3-Hydroxyanthranilate. 3-Hydroxy-L-kynurenine + H2O <=> 3-Hydroxyanthranilate + L-Alanine (R02668, EC 3.7.1.3). Catalysed by kynureninase: O3I_014095, O3I_021180, O3I_022630.
(5) 3-Hydroxyanthranilate => 2-Amino-3-carboxymuconate semialdehyde. Reaction R02665. No gene is listed for this step.
(6) 2-Amino-3-carboxymuconate semialdehyde => Quinolinate. Quinolinate + H2O <=> 2-Amino-3-carboxymuconate semialdehyde (R04293). Non-enzymatic.
(7) Quinolinate => Nicotinate D-ribonucleotide. Reaction R03348 (O3I_012210), as in step 3 of module M00115.
(8) Nicotinate D-ribonucleotide => Deamino-NAD+. Reaction R03005 (nadD), as in step 4 of module M00115.
(9) Deamino-NAD+ => NAD+. Reaction R00189 (nadE), as in step 5 of module M00115. Alternatively: Reaction R00257 (nadE), as in step 5 of module M00115.

Menaquinone biosynthesis, chorismate (+ polyprenyl-PP) => menaquinol (module M00116, partly present)
(1) Chorismate <=> Isochorismate. Reaction R01717. No gene is listed for this step.
(2) Isochorismate => 2-Succinyl-5-enolpyruvyl-6-hydroxy-3-cyclohexene-1-carboxylate. Isochorismate + 2-Oxoglutarate <=> 2-Succinyl-5-enolpyruvyl-6-hydroxy-3-cyclohexene-1-carboxylate + CO2 (R08165, EC 2.2.1.9). Catalysed by 2-succinyl-5-enolpyruvyl-6-hydroxy-3-cyclohexene-1-carboxylate synthase: O3I_038635.
(3) 2-Succinyl-5-enolpyruvyl-6-hydroxy-3-cyclohexene-1-carboxylate => (1R,6R)-6-Hydroxy-2-succinylcyclohexa-2,4-diene-1-carboxylate. Reaction R08166. No gene is listed for this step.
(4) (1R,6R)-6-Hydroxy-2-succinylcyclohexa-2,4-diene-1-carboxylate => 2-Succinylbenzoate. 2-Succinylbenzoate + H2O <=> (1R,6R)-6-Hydroxy-2-succinylcyclohexa-2,4-diene-1-carboxylate (R04031, EC 4.2.1.113). Catalysed by o-succinylbenzoate synthase: O3I_041225.
(5) 2-Succinylbenzoate => 2-Succinylbenzoyl-CoA. ATP + 2-Succinylbenzoate + CoA <=> AMP + Diphosphate + 2-Succinylbenzoyl-CoA (R04030, EC 6.2.1.26). Catalysed by o-succinylbenzoate---CoA ligase: O3I_038665.
(6) 2-Succinylbenzoyl-CoA => 1,4-Dihydroxy-2-naphthoyl-CoA. 2-Succinylbenzoyl-CoA <=> 1,4-Dihydroxy-2-naphthoyl-CoA + H2O (R07263, EC 4.1.3.36). Catalysed by naphthoate synthase: O3I_038655.
(7) 1,4-Dihydroxy-2-naphthoyl-CoA => 1,4-Dihydroxy-2-naphthoate. 1,4-Dihydroxy-2-naphthoyl-CoA + H2O <=> 1,4-Dihydroxy-2-naphthoate + CoA (R07262, EC 3.1.2.28). Catalysed by 1,4-dihydroxy-2-naphthoyl-CoA hydrolase: O3I_019620.
